Organism: Caenorhabditis elegans

Reactions catalysed
PG(14:0/18:0) + CDP-DG(20:4(5Z,8Z,11Z,14Z)/20:5(5Z,8Z,11Z,14Z,17Z)) => CL(14:0/18:0/20:4(5Z,8Z,11Z,14Z)/20:5(5Z,8Z,11Z,14Z,17Z)) + Cytidine monophosphate
PG(14:0/18:0) + CDP-DG(20:4(8Z,11Z,14Z,17Z)/20:4(8Z,11Z,14Z,17Z)) => CL(14:0/18:0/20:4(8Z,11Z,14Z,17Z)/20:4(8Z,11Z,14Z,17Z)) + Cytidine monophosphate
PG(14:0/18:0) + CDP-DG(20:4(8Z,11Z,14Z,17Z)/20:5(5Z,8Z,11Z,14Z,17Z)) => CL(14:0/18:0/20:4(8Z,11Z,14Z,17Z)/20:5(5Z,8Z,11Z,14Z,17Z)) + Cytidine monophosphate
PG(14:0/18:0) + CDP-DG(20:5(5Z,8Z,11Z,14Z,17Z)/20:5(5Z,8Z,11Z,14Z,17Z)) => CL(14:0/18:0/20:5(5Z,8Z,11Z,14Z,17Z)/20:5(5Z,8Z,11Z,14Z,17Z)) + Cytidine monophosphate
PG(14:0/18:1(9Z)) + CDP-DG(18:1(9Z)/18:1(9Z)) => CL(14:0/18:1(9Z)/18:1(9Z)/18:1(9Z)) + Cytidine monophosphate
PG(14:0/18:1(9Z)) + CDP-DG(18:1(9Z)/18:1(11Z)) => CL(14:0/18:1(9Z)/18:1(9Z)/18:1(11Z)) + Cytidine monophosphate
PG(14:0/18:1(9Z)) + CDP-DG(18:1(9Z)/18:2(9Z,12Z)) => CL(14:0/18:1(9Z)/18:1(9Z)/18:2(9Z,12Z)) + Cytidine monophosphate
PG(14:0/18:1(9Z)) + CDP-DG(18:1(9Z)/18:3(6Z,9Z,12Z)) => CL(14:0/18:1(9Z)/18:1(9Z)/18:3(6Z,9Z,12Z)) + Cytidine monophosphate
PG(14:0/18:1(9Z)) + CDP-DG(18:1(9Z)/18:3(9Z,12Z,15Z)) => CL(14:0/18:1(9Z)/18:1(9Z)/18:3(9Z,12Z,15Z)) + Cytidine monophosphate
PG(14:0/18:1(9Z)) + CDP-DG(18:1(9Z)/20:0) => CL(14:0/18:1(9Z)/18:1(9Z)/20:0) + Cytidine monophosphate
PG(14:0/18:1(9Z)) + CDP-DG(18:1(9Z)/20:3(5Z,8Z,11Z)) => CL(14:0/18:1(9Z)/18:1(9Z)/20:3(5Z,8Z,11Z)) + Cytidine monophosphate
PG(14:0/18:1(9Z)) + CDP-DG(18:1(9Z)/20:3(8Z,11Z,14Z)) => CL(14:0/18:1(9Z)/18:1(9Z)/20:3(8Z,11Z,14Z)) + Cytidine monophosphate
PG(14:0/18:1(9Z)) + CDP-DG(18:1(9Z)/20:4(5Z,8Z,11Z,14Z)) => CL(14:0/18:1(9Z)/18:1(9Z)/20:4(5Z,8Z,11Z,14Z)) + Cytidine monophosphate
PG(14:0/18:1(9Z)) + CDP-DG(18:1(9Z)/20:4(8Z,11Z,14Z,17Z)) => CL(14:0/18:1(9Z)/18:1(9Z)/20:4(8Z,11Z,14Z,17Z)) + Cytidine monophosphate
PG(14:0/18:1(9Z)) + CDP-DG(18:1(9Z)/20:5(5Z,8Z,11Z,14Z,17Z)) => CL(14:0/18:1(9Z)/18:1(9Z)/20:5(5Z,8Z,11Z,14Z,17Z)) + Cytidine monophosphate
PG(14:0/18:1(9Z)) + CDP-DG(18:1(11Z)/18:1(11Z)) => CL(14:0/18:1(9Z)/18:1(11Z)/18:1(11Z)) + Cytidine monophosphate
PG(14:0/18:1(9Z)) + CDP-DG(18:1(11Z)/18:2(9Z,12Z)) => CL(14:0/18:1(9Z)/18:1(11Z)/18:2(9Z,12Z)) + Cytidine monophosphate
PG(14:0/18:1(9Z)) + CDP-DG(18:1(11Z)/18:3(6Z,9Z,12Z)) => CL(14:0/18:1(9Z)/18:1(11Z)/18:3(6Z,9Z,12Z)) + Cytidine monophosphate
PG(14:0/18:1(9Z)) + CDP-DG(18:1(11Z)/18:3(9Z,12Z,15Z)) => CL(14:0/18:1(9Z)/18:1(11Z)/18:3(9Z,12Z,15Z)) + Cytidine monophosphate
PG(14:0/18:1(9Z)) + CDP-DG(18:1(11Z)/20:0) => CL(14:0/18:1(9Z)/18:1(11Z)/20:0) + Cytidine monophosphate
PG(14:0/18:1(9Z)) + CDP-DG(18:1(11Z)/20:3(5Z,8Z,11Z)) => CL(14:0/18:1(9Z)/18:1(11Z)/20:3(5Z,8Z,11Z)) + Cytidine monophosphate
PG(14:0/18:1(9Z)) + CDP-DG(18:1(11Z)/20:3(8Z,11Z,14Z)) => CL(14:0/18:1(9Z)/18:1(11Z)/20:3(8Z,11Z,14Z)) + Cytidine monophosphate
PG(14:0/18:1(9Z)) + CDP-DG(18:1(11Z)/20:4(5Z,8Z,11Z,14Z)) => CL(14:0/18:1(9Z)/18:1(11Z)/20:4(5Z,8Z,11Z,14Z)) + Cytidine monophosphate
PG(14:0/18:1(9Z)) + CDP-DG(18:1(11Z)/20:4(8Z,11Z,14Z,17Z)) => CL(14:0/18:1(9Z)/18:1(11Z)/20:4(8Z,11Z,14Z,17Z)) + Cytidine monophosphate
PG(14:0/18:1(9Z)) + CDP-DG(18:1(11Z)/20:5(5Z,8Z,11Z,14Z,17Z)) => CL(14:0/18:1(9Z)/18:1(11Z)/20:5(5Z,8Z,11Z,14Z,17Z)) + Cytidine monophosphate
PG(14:0/18:1(9Z)) + CDP-DG(18:2(9Z,12Z)/18:2(9Z,12Z)) => CL(14:0/18:1(9Z)/18:2(9Z,12Z)/18:2(9Z,12Z)) + Cytidine monophosphate
PG(14:0/18:1(9Z)) + CDP-DG(18:2(9Z,12Z)/18:3(6Z,9Z,12Z)) => CL(14:0/18:1(9Z)/18:2(9Z,12Z)/18:3(6Z,9Z,12Z)) + Cytidine monophosphate
PG(14:0/18:1(9Z)) + CDP-DG(18:2(9Z,12Z)/18:3(9Z,12Z,15Z)) => CL(14:0/18:1(9Z)/18:2(9Z,12Z)/18:3(9Z,12Z,15Z)) + Cytidine monophosphate
PG(14:0/18:1(9Z)) + CDP-DG(18:2(9Z,12Z)/20:0) => CL(14:0/18:1(9Z)/18:2(9Z,12Z)/20:0) + Cytidine monophosphate
PG(14:0/18:1(9Z)) + CDP-DG(18:2(9Z,12Z)/20:3(5Z,8Z,11Z)) => CL(14:0/18:1(9Z)/18:2(9Z,12Z)/20:3(5Z,8Z,11Z)) + Cytidine monophosphate
PG(14:0/18:1(9Z)) + CDP-DG(18:2(9Z,12Z)/20:3(8Z,11Z,14Z)) => CL(14:0/18:1(9Z)/18:2(9Z,12Z)/20:3(8Z,11Z,14Z)) + Cytidine monophosphate
PG(14:0/18:1(9Z)) + CDP-DG(18:2(9Z,12Z)/20:4(5Z,8Z,11Z,14Z)) => CL(14:0/18:1(9Z)/18:2(9Z,12Z)/20:4(5Z,8Z,11Z,14Z)) + Cytidine monophosphate
PG(14:0/18:1(9Z)) + CDP-DG(18:2(9Z,12Z)/20:4(8Z,11Z,14Z,17Z)) => CL(14:0/18:1(9Z)/18:2(9Z,12Z)/20:4(8Z,11Z,14Z,17Z)) + Cytidine monophosphate
PG(14:0/18:1(9Z)) + CDP-DG(18:2(9Z,12Z)/20:5(5Z,8Z,11Z,14Z,17Z)) => CL(14:0/18:1(9Z)/18:2(9Z,12Z)/20:5(5Z,8Z,11Z,14Z,17Z)) + Cytidine monophosphate
PG(14:0/18:1(9Z)) + CDP-DG(18:3(6Z,9Z,12Z)/18:3(6Z,9Z,12Z)) => CL(14:0/18:1(9Z)/18:3(6Z,9Z,12Z)/18:3(6Z,9Z,12Z)) + Cytidine monophosphate
PG(14:0/18:1(9Z)) + CDP-DG(18:3(6Z,9Z,12Z)/18:3(9Z,12Z,15Z)) => CL(14:0/18:1(9Z)/18:3(6Z,9Z,12Z)/18:3(9Z,12Z,15Z)) + Cytidine monophosphate
PG(14:0/18:1(9Z)) + CDP-DG(18:3(6Z,9Z,12Z)/20:0) => CL(14:0/18:1(9Z)/18:3(6Z,9Z,12Z)/20:0) + Cytidine monophosphate
PG(14:0/18:1(9Z)) + CDP-DG(18:3(6Z,9Z,12Z)/20:3(5Z,8Z,11Z)) => CL(14:0/18:1(9Z)/18:3(6Z,9Z,12Z)/20:3(5Z,8Z,11Z)) + Cytidine monophosphate
PG(14:0/18:1(9Z)) + CDP-DG(18:3(6Z,9Z,12Z)/20:3(8Z,11Z,14Z)) => CL(14:0/18:1(9Z)/18:3(6Z,9Z,12Z)/20:3(8Z,11Z,14Z)) + Cytidine monophosphate
PG(14:0/18:1(9Z)) + CDP-DG(18:3(6Z,9Z,12Z)/20:4(5Z,8Z,11Z,14Z)) => CL(14:0/18:1(9Z)/18:3(6Z,9Z,12Z)/20:4(5Z,8Z,11Z,14Z)) + Cytidine monophosphate
PG(14:0/18:1(9Z)) + CDP-DG(18:3(6Z,9Z,12Z)/20:4(8Z,11Z,14Z,17Z)) => CL(14:0/18:1(9Z)/18:3(6Z,9Z,12Z)/20:4(8Z,11Z,14Z,17Z)) + Cytidine monophosphate
PG(14:0/18:1(9Z)) + CDP-DG(18:3(6Z,9Z,12Z)/20:5(5Z,8Z,11Z,14Z,17Z)) => CL(14:0/18:1(9Z)/18:3(6Z,9Z,12Z)/20:5(5Z,8Z,11Z,14Z,17Z)) + Cytidine monophosphate
PG(14:0/18:1(9Z)) + CDP-DG(18:3(9Z,12Z,15Z)/18:3(9Z,12Z,15Z)) => CL(14:0/18:1(9Z)/18:3(9Z,12Z,15Z)/18:3(9Z,12Z,15Z)) + Cytidine monophosphate
PG(14:0/18:1(9Z)) + CDP-DG(18:3(9Z,12Z,15Z)/20:0) => CL(14:0/18:1(9Z)/18:3(9Z,12Z,15Z)/20:0) + Cytidine monophosphate
PG(14:0/18:1(9Z)) + CDP-DG(18:3(9Z,12Z,15Z)/20:3(5Z,8Z,11Z)) => CL(14:0/18:1(9Z)/18:3(9Z,12Z,15Z)/20:3(5Z,8Z,11Z)) + Cytidine monophosphate
PG(14:0/18:1(9Z)) + CDP-DG(18:3(9Z,12Z,15Z)/20:3(8Z,11Z,14Z)) => CL(14:0/18:1(9Z)/18:3(9Z,12Z,15Z)/20:3(8Z,11Z,14Z)) + Cytidine monophosphate
PG(14:0/18:1(9Z)) + CDP-DG(18:3(9Z,12Z,15Z)/20:4(5Z,8Z,11Z,14Z)) => CL(14:0/18:1(9Z)/18:3(9Z,12Z,15Z)/20:4(5Z,8Z,11Z,14Z)) + Cytidine monophosphate
PG(14:0/18:1(9Z)) + CDP-DG(18:3(9Z,12Z,15Z)/20:4(8Z,11Z,14Z,17Z)) => CL(14:0/18:1(9Z)/18:3(9Z,12Z,15Z)/20:4(8Z,11Z,14Z,17Z)) + Cytidine monophosphate
PG(14:0/18:1(9Z)) + CDP-DG(18:3(9Z,12Z,15Z)/20:5(5Z,8Z,11Z,14Z,17Z)) => CL(14:0/18:1(9Z)/18:3(9Z,12Z,15Z)/20:5(5Z,8Z,11Z,14Z,17Z)) + Cytidine monophosphate
PG(14:0/18:1(9Z)) + CDP-DG(20:0/20:0) => CL(14:0/18:1(9Z)/20:0/20:0) + Cytidine monophosphate
PG(14:0/18:1(9Z)) + CDP-DG(20:0/20:3(5Z,8Z,11Z)) => CL(14:0/18:1(9Z)/20:0/20:3(5Z,8Z,11Z)) + Cytidine monophosphate
PG(14:0/18:1(9Z)) + CDP-DG(20:0/20:3(8Z,11Z,14Z)) => CL(14:0/18:1(9Z)/20:0/20:3(8Z,11Z,14Z)) + Cytidine monophosphate
PG(14:0/18:1(9Z)) + CDP-DG(20:0/20:4(5Z,8Z,11Z,14Z)) => CL(14:0/18:1(9Z)/20:0/20:4(5Z,8Z,11Z,14Z)) + Cytidine monophosphate
PG(14:0/18:1(9Z)) + CDP-DG(20:0/20:4(8Z,11Z,14Z,17Z)) => CL(14:0/18:1(9Z)/20:0/20:4(8Z,11Z,14Z,17Z)) + Cytidine monophosphate
PG(14:0/18:1(9Z)) + CDP-DG(20:0/20:5(5Z,8Z,11Z,14Z,17Z)) => CL(14:0/18:1(9Z)/20:0/20:5(5Z,8Z,11Z,14Z,17Z)) + Cytidine monophosphate
PG(14:0/18:1(9Z)) + CDP-DG(20:3(5Z,8Z,11Z)/20:3(5Z,8Z,11Z)) => CL(14:0/18:1(9Z)/20:3(5Z,8Z,11Z)/20:3(5Z,8Z,11Z)) + Cytidine monophosphate
PG(14:0/18:1(9Z)) + CDP-DG(20:3(5Z,8Z,11Z)/20:3(8Z,11Z,14Z)) => CL(14:0/18:1(9Z)/20:3(5Z,8Z,11Z)/20:3(8Z,11Z,14Z)) + Cytidine monophosphate
PG(14:0/18:1(9Z)) + CDP-DG(20:3(5Z,8Z,11Z)/20:4(5Z,8Z,11Z,14Z)) => CL(14:0/18:1(9Z)/20:3(5Z,8Z,11Z)/20:4(5Z,8Z,11Z,14Z)) + Cytidine monophosphate
PG(14:0/18:1(9Z)) + CDP-DG(20:3(5Z,8Z,11Z)/20:4(8Z,11Z,14Z,17Z)) => CL(14:0/18:1(9Z)/20:3(5Z,8Z,11Z)/20:4(8Z,11Z,14Z,17Z)) + Cytidine monophosphate
PG(14:0/18:1(9Z)) + CDP-DG(20:3(5Z,8Z,11Z)/20:5(5Z,8Z,11Z,14Z,17Z)) => CL(14:0/18:1(9Z)/20:3(5Z,8Z,11Z)/20:5(5Z,8Z,11Z,14Z,17Z)) + Cytidine monophosphate
PG(14:0/18:1(9Z)) + CDP-DG(20:3(8Z,11Z,14Z)/20:3(8Z,11Z,14Z)) => CL(14:0/18:1(9Z)/20:3(8Z,11Z,14Z)/20:3(8Z,11Z,14Z)) + Cytidine monophosphate
PG(14:0/18:1(9Z)) + CDP-DG(20:3(8Z,11Z,14Z)/20:4(5Z,8Z,11Z,14Z)) => CL(14:0/18:1(9Z)/20:3(8Z,11Z,14Z)/20:4(5Z,8Z,11Z,14Z)) + Cytidine monophosphate
PG(14:0/18:1(9Z)) + CDP-DG(20:3(8Z,11Z,14Z)/20:4(8Z,11Z,14Z,17Z)) => CL(14:0/18:1(9Z)/20:3(8Z,11Z,14Z)/20:4(8Z,11Z,14Z,17Z)) + Cytidine monophosphate
PG(14:0/18:1(9Z)) + CDP-DG(20:3(8Z,11Z,14Z)/20:5(5Z,8Z,11Z,14Z,17Z)) => CL(14:0/18:1(9Z)/20:3(8Z,11Z,14Z)/20:5(5Z,8Z,11Z,14Z,17Z)) + Cytidine monophosphate
PG(14:0/18:1(9Z)) + CDP-DG(20:4(5Z,8Z,11Z,14Z)/20:4(5Z,8Z,11Z,14Z)) => CL(14:0/18:1(9Z)/20:4(5Z,8Z,11Z,14Z)/20:4(5Z,8Z,11Z,14Z)) + Cytidine monophosphate
PG(14:0/18:1(9Z)) + CDP-DG(20:4(5Z,8Z,11Z,14Z)/20:4(8Z,11Z,14Z,17Z)) => CL(14:0/18:1(9Z)/20:4(5Z,8Z,11Z,14Z)/20:4(8Z,11Z,14Z,17Z)) + Cytidine monophosphate
PG(14:0/18:1(9Z)) + CDP-DG(20:4(5Z,8Z,11Z,14Z)/20:5(5Z,8Z,11Z,14Z,17Z)) => CL(14:0/18:1(9Z)/20:4(5Z,8Z,11Z,14Z)/20:5(5Z,8Z,11Z,14Z,17Z)) + Cytidine monophosphate
PG(14:0/18:1(9Z)) + CDP-DG(20:4(8Z,11Z,14Z,17Z)/20:4(8Z,11Z,14Z,17Z)) => CL(14:0/18:1(9Z)/20:4(8Z,11Z,14Z,17Z)/20:4(8Z,11Z,14Z,17Z)) + Cytidine monophosphate
PG(14:0/18:1(9Z)) + CDP-DG(20:4(8Z,11Z,14Z,17Z)/20:5(5Z,8Z,11Z,14Z,17Z)) => CL(14:0/18:1(9Z)/20:4(8Z,11Z,14Z,17Z)/20:5(5Z,8Z,11Z,14Z,17Z)) + Cytidine monophosphate
PG(14:0/18:1(9Z)) + CDP-DG(20:5(5Z,8Z,11Z,14Z,17Z)/20:5(5Z,8Z,11Z,14Z,17Z)) => CL(14:0/18:1(9Z)/20:5(5Z,8Z,11Z,14Z,17Z)/20:5(5Z,8Z,11Z,14Z,17Z)) + Cytidine monophosphate
PG(14:0/18:1(11Z)) + CDP-DG(18:1(11Z)/18:1(11Z)) => CL(14:0/18:1(11Z)/18:1(11Z)/18:1(11Z)) + Cytidine monophosphate
PG(14:0/18:1(11Z)) + CDP-DG(18:1(11Z)/18:2(9Z,12Z)) => CL(14:0/18:1(11Z)/18:1(11Z)/18:2(9Z,12Z)) + Cytidine monophosphate
PG(14:0/18:1(11Z)) + CDP-DG(18:1(11Z)/18:3(6Z,9Z,12Z)) => CL(14:0/18:1(11Z)/18:1(11Z)/18:3(6Z,9Z,12Z)) + Cytidine monophosphate
PG(14:0/18:1(11Z)) + CDP-DG(18:1(11Z)/18:3(9Z,12Z,15Z)) => CL(14:0/18:1(11Z)/18:1(11Z)/18:3(9Z,12Z,15Z)) + Cytidine monophosphate
PG(14:0/18:1(11Z)) + CDP-DG(18:1(11Z)/20:0) => CL(14:0/18:1(11Z)/18:1(11Z)/20:0) + Cytidine monophosphate
PG(14:0/18:1(11Z)) + CDP-DG(18:1(11Z)/20:3(5Z,8Z,11Z)) => CL(14:0/18:1(11Z)/18:1(11Z)/20:3(5Z,8Z,11Z)) + Cytidine monophosphate
PG(14:0/18:1(11Z)) + CDP-DG(18:1(11Z)/20:3(8Z,11Z,14Z)) => CL(14:0/18:1(11Z)/18:1(11Z)/20:3(8Z,11Z,14Z)) + Cytidine monophosphate
PG(14:0/18:1(11Z)) + CDP-DG(18:1(11Z)/20:4(5Z,8Z,11Z,14Z)) => CL(14:0/18:1(11Z)/18:1(11Z)/20:4(5Z,8Z,11Z,14Z)) + Cytidine monophosphate
PG(14:0/18:1(11Z)) + CDP-DG(18:1(11Z)/20:4(8Z,11Z,14Z,17Z)) => CL(14:0/18:1(11Z)/18:1(11Z)/20:4(8Z,11Z,14Z,17Z)) + Cytidine monophosphate
PG(14:0/18:1(11Z)) + CDP-DG(18:1(11Z)/20:5(5Z,8Z,11Z,14Z,17Z)) => CL(14:0/18:1(11Z)/18:1(11Z)/20:5(5Z,8Z,11Z,14Z,17Z)) + Cytidine monophosphate
PG(14:0/18:1(11Z)) + CDP-DG(18:2(9Z,12Z)/18:2(9Z,12Z)) => CL(14:0/18:1(11Z)/18:2(9Z,12Z)/18:2(9Z,12Z)) + Cytidine monophosphate
PG(14:0/18:1(11Z)) + CDP-DG(18:2(9Z,12Z)/18:3(6Z,9Z,12Z)) => CL(14:0/18:1(11Z)/18:2(9Z,12Z)/18:3(6Z,9Z,12Z)) + Cytidine monophosphate
PG(14:0/18:1(11Z)) + CDP-DG(18:2(9Z,12Z)/18:3(9Z,12Z,15Z)) => CL(14:0/18:1(11Z)/18:2(9Z,12Z)/18:3(9Z,12Z,15Z)) + Cytidine monophosphate
PG(14:0/18:1(11Z)) + CDP-DG(18:2(9Z,12Z)/20:0) => CL(14:0/18:1(11Z)/18:2(9Z,12Z)/20:0) + Cytidine monophosphate
PG(14:0/18:1(11Z)) + CDP-DG(18:2(9Z,12Z)/20:3(5Z,8Z,11Z)) => CL(14:0/18:1(11Z)/18:2(9Z,12Z)/20:3(5Z,8Z,11Z)) + Cytidine monophosphate
PG(14:0/18:1(11Z)) + CDP-DG(18:2(9Z,12Z)/20:3(8Z,11Z,14Z)) => CL(14:0/18:1(11Z)/18:2(9Z,12Z)/20:3(8Z,11Z,14Z)) + Cytidine monophosphate
PG(14:0/18:1(11Z)) + CDP-DG(18:2(9Z,12Z)/20:4(5Z,8Z,11Z,14Z)) => CL(14:0/18:1(11Z)/18:2(9Z,12Z)/20:4(5Z,8Z,11Z,14Z)) + Cytidine monophosphate
PG(14:0/18:1(11Z)) + CDP-DG(18:2(9Z,12Z)/20:4(8Z,11Z,14Z,17Z)) => CL(14:0/18:1(11Z)/18:2(9Z,12Z)/20:4(8Z,11Z,14Z,17Z)) + Cytidine monophosphate
PG(14:0/18:1(11Z)) + CDP-DG(18:2(9Z,12Z)/20:5(5Z,8Z,11Z,14Z,17Z)) => CL(14:0/18:1(11Z)/18:2(9Z,12Z)/20:5(5Z,8Z,11Z,14Z,17Z)) + Cytidine monophosphate
PG(14:0/18:1(11Z)) + CDP-DG(18:3(6Z,9Z,12Z)/18:3(6Z,9Z,12Z)) => CL(14:0/18:1(11Z)/18:3(6Z,9Z,12Z)/18:3(6Z,9Z,12Z)) + Cytidine monophosphate
PG(14:0/18:1(11Z)) + CDP-DG(18:3(6Z,9Z,12Z)/18:3(9Z,12Z,15Z)) => CL(14:0/18:1(11Z)/18:3(6Z,9Z,12Z)/18:3(9Z,12Z,15Z)) + Cytidine monophosphate
PG(14:0/18:1(11Z)) + CDP-DG(18:3(6Z,9Z,12Z)/20:0) => CL(14:0/18:1(11Z)/18:3(6Z,9Z,12Z)/20:0) + Cytidine monophosphate
PG(14:0/18:1(11Z)) + CDP-DG(18:3(6Z,9Z,12Z)/20:3(5Z,8Z,11Z)) => CL(14:0/18:1(11Z)/18:3(6Z,9Z,12Z)/20:3(5Z,8Z,11Z)) + Cytidine monophosphate
PG(14:0/18:1(11Z)) + CDP-DG(18:3(6Z,9Z,12Z)/20:3(8Z,11Z,14Z)) => CL(14:0/18:1(11Z)/18:3(6Z,9Z,12Z)/20:3(8Z,11Z,14Z)) + Cytidine monophosphate
PG(14:0/18:1(11Z)) + CDP-DG(18:3(6Z,9Z,12Z)/20:4(5Z,8Z,11Z,14Z)) => CL(14:0/18:1(11Z)/18:3(6Z,9Z,12Z)/20:4(5Z,8Z,11Z,14Z)) + Cytidine monophosphate
PG(14:0/18:1(11Z)) + CDP-DG(18:3(6Z,9Z,12Z)/20:4(8Z,11Z,14Z,17Z)) => CL(14:0/18:1(11Z)/18:3(6Z,9Z,12Z)/20:4(8Z,11Z,14Z,17Z)) + Cytidine monophosphate
PG(14:0/18:1(11Z)) + CDP-DG(18:3(6Z,9Z,12Z)/20:5(5Z,8Z,11Z,14Z,17Z)) => CL(14:0/18:1(11Z)/18:3(6Z,9Z,12Z)/20:5(5Z,8Z,11Z,14Z,17Z)) + Cytidine monophosphate
PG(14:0/18:1(11Z)) + CDP-DG(18:3(9Z,12Z,15Z)/18:3(9Z,12Z,15Z)) => CL(14:0/18:1(11Z)/18:3(9Z,12Z,15Z)/18:3(9Z,12Z,15Z)) + Cytidine monophosphate
PG(14:0/18:1(11Z)) + CDP-DG(18:3(9Z,12Z,15Z)/20:0) => CL(14:0/18:1(11Z)/18:3(9Z,12Z,15Z)/20:0) + Cytidine monophosphate
PG(14:0/18:1(11Z)) + CDP-DG(18:3(9Z,12Z,15Z)/20:3(5Z,8Z,11Z)) => CL(14:0/18:1(11Z)/18:3(9Z,12Z,15Z)/20:3(5Z,8Z,11Z)) + Cytidine monophosphate
PG(14:0/18:1(11Z)) + CDP-DG(18:3(9Z,12Z,15Z)/20:3(8Z,11Z,14Z)) => CL(14:0/18:1(11Z)/18:3(9Z,12Z,15Z)/20:3(8Z,11Z,14Z)) + Cytidine monophosphate
PG(14:0/18:1(11Z)) + CDP-DG(18:3(9Z,12Z,15Z)/20:4(5Z,8Z,11Z,14Z)) => CL(14:0/18:1(11Z)/18:3(9Z,12Z,15Z)/20:4(5Z,8Z,11Z,14Z)) + Cytidine monophosphate
PG(14:0/18:1(11Z)) + CDP-DG(18:3(9Z,12Z,15Z)/20:4(8Z,11Z,14Z,17Z)) => CL(14:0/18:1(11Z)/18:3(9Z,12Z,15Z)/20:4(8Z,11Z,14Z,17Z)) + Cytidine monophosphate
PG(14:0/18:1(11Z)) + CDP-DG(18:3(9Z,12Z,15Z)/20:5(5Z,8Z,11Z,14Z,17Z)) => CL(14:0/18:1(11Z)/18:3(9Z,12Z,15Z)/20:5(5Z,8Z,11Z,14Z,17Z)) + Cytidine monophosphate
PG(14:0/18:1(11Z)) + CDP-DG(20:0/20:0) => CL(14:0/18:1(11Z)/20:0/20:0) + Cytidine monophosphate
PG(14:0/18:1(11Z)) + CDP-DG(20:0/20:3(5Z,8Z,11Z)) => CL(14:0/18:1(11Z)/20:0/20:3(5Z,8Z,11Z)) + Cytidine monophosphate
PG(14:0/18:1(11Z)) + CDP-DG(20:0/20:3(8Z,11Z,14Z)) => CL(14:0/18:1(11Z)/20:0/20:3(8Z,11Z,14Z)) + Cytidine monophosphate
PG(14:0/18:1(11Z)) + CDP-DG(20:0/20:4(5Z,8Z,11Z,14Z)) => CL(14:0/18:1(11Z)/20:0/20:4(5Z,8Z,11Z,14Z)) + Cytidine monophosphate
PG(14:0/18:1(11Z)) + CDP-DG(20:0/20:4(8Z,11Z,14Z,17Z)) => CL(14:0/18:1(11Z)/20:0/20:4(8Z,11Z,14Z,17Z)) + Cytidine monophosphate
PG(14:0/18:1(11Z)) + CDP-DG(20:0/20:5(5Z,8Z,11Z,14Z,17Z)) => CL(14:0/18:1(11Z)/20:0/20:5(5Z,8Z,11Z,14Z,17Z)) + Cytidine monophosphate
PG(14:0/18:1(11Z)) + CDP-DG(20:3(5Z,8Z,11Z)/20:3(5Z,8Z,11Z)) => CL(14:0/18:1(11Z)/20:3(5Z,8Z,11Z)/20:3(5Z,8Z,11Z)) + Cytidine monophosphate
PG(14:0/18:1(11Z)) + CDP-DG(20:3(5Z,8Z,11Z)/20:3(8Z,11Z,14Z)) => CL(14:0/18:1(11Z)/20:3(5Z,8Z,11Z)/20:3(8Z,11Z,14Z)) + Cytidine monophosphate
PG(14:0/18:1(11Z)) + CDP-DG(20:3(5Z,8Z,11Z)/20:4(5Z,8Z,11Z,14Z)) => CL(14:0/18:1(11Z)/20:3(5Z,8Z,11Z)/20:4(5Z,8Z,11Z,14Z)) + Cytidine monophosphate
PG(14:0/18:1(11Z)) + CDP-DG(20:3(5Z,8Z,11Z)/20:4(8Z,11Z,14Z,17Z)) => CL(14:0/18:1(11Z)/20:3(5Z,8Z,11Z)/20:4(8Z,11Z,14Z,17Z)) + Cytidine monophosphate
PG(14:0/18:1(11Z)) + CDP-DG(20:3(5Z,8Z,11Z)/20:5(5Z,8Z,11Z,14Z,17Z)) => CL(14:0/18:1(11Z)/20:3(5Z,8Z,11Z)/20:5(5Z,8Z,11Z,14Z,17Z)) + Cytidine monophosphate
PG(14:0/18:1(11Z)) + CDP-DG(20:3(8Z,11Z,14Z)/20:3(8Z,11Z,14Z)) => CL(14:0/18:1(11Z)/20:3(8Z,11Z,14Z)/20:3(8Z,11Z,14Z)) + Cytidine monophosphate
PG(14:0/18:1(11Z)) + CDP-DG(20:3(8Z,11Z,14Z)/20:4(5Z,8Z,11Z,14Z)) => CL(14:0/18:1(11Z)/20:3(8Z,11Z,14Z)/20:4(5Z,8Z,11Z,14Z)) + Cytidine monophosphate
PG(14:0/18:1(11Z)) + CDP-DG(20:3(8Z,11Z,14Z)/20:4(8Z,11Z,14Z,17Z)) => CL(14:0/18:1(11Z)/20:3(8Z,11Z,14Z)/20:4(8Z,11Z,14Z,17Z)) + Cytidine monophosphate
PG(14:0/18:1(11Z)) + CDP-DG(20:3(8Z,11Z,14Z)/20:5(5Z,8Z,11Z,14Z,17Z)) => CL(14:0/18:1(11Z)/20:3(8Z,11Z,14Z)/20:5(5Z,8Z,11Z,14Z,17Z)) + Cytidine monophosphate
PG(14:0/18:1(11Z)) + CDP-DG(20:4(5Z,8Z,11Z,14Z)/20:4(5Z,8Z,11Z,14Z)) => CL(14:0/18:1(11Z)/20:4(5Z,8Z,11Z,14Z)/20:4(5Z,8Z,11Z,14Z)) + Cytidine monophosphate
PG(14:0/18:1(11Z)) + CDP-DG(20:4(5Z,8Z,11Z,14Z)/20:4(8Z,11Z,14Z,17Z)) => CL(14:0/18:1(11Z)/20:4(5Z,8Z,11Z,14Z)/20:4(8Z,11Z,14Z,17Z)) + Cytidine monophosphate
PG(14:0/18:1(11Z)) + CDP-DG(20:4(5Z,8Z,11Z,14Z)/20:5(5Z,8Z,11Z,14Z,17Z)) => CL(14:0/18:1(11Z)/20:4(5Z,8Z,11Z,14Z)/20:5(5Z,8Z,11Z,14Z,17Z)) + Cytidine monophosphate
PG(14:0/18:1(11Z)) + CDP-DG(20:4(8Z,11Z,14Z,17Z)/20:4(8Z,11Z,14Z,17Z)) => CL(14:0/18:1(11Z)/20:4(8Z,11Z,14Z,17Z)/20:4(8Z,11Z,14Z,17Z)) + Cytidine monophosphate
PG(14:0/18:1(11Z)) + CDP-DG(20:4(8Z,11Z,14Z,17Z)/20:5(5Z,8Z,11Z,14Z,17Z)) => CL(14:0/18:1(11Z)/20:4(8Z,11Z,14Z,17Z)/20:5(5Z,8Z,11Z,14Z,17Z)) + Cytidine monophosphate
PG(14:0/18:1(11Z)) + CDP-DG(20:5(5Z,8Z,11Z,14Z,17Z)/20:5(5Z,8Z,11Z,14Z,17Z)) => CL(14:0/18:1(11Z)/20:5(5Z,8Z,11Z,14Z,17Z)/20:5(5Z,8Z,11Z,14Z,17Z)) + Cytidine monophosphate
PG(14:0/18:2(9Z,12Z)) + CDP-DG(18:2(9Z,12Z)/18:2(9Z,12Z)) => CL(14:0/18:2(9Z,12Z)/18:2(9Z,12Z)/18:2(9Z,12Z)) + Cytidine monophosphate
PG(14:0/18:2(9Z,12Z)) + CDP-DG(18:2(9Z,12Z)/18:3(6Z,9Z,12Z)) => CL(14:0/18:2(9Z,12Z)/18:2(9Z,12Z)/18:3(6Z,9Z,12Z)) + Cytidine monophosphate
PG(14:0/18:2(9Z,12Z)) + CDP-DG(18:2(9Z,12Z)/18:3(9Z,12Z,15Z)) => CL(14:0/18:2(9Z,12Z)/18:2(9Z,12Z)/18:3(9Z,12Z,15Z)) + Cytidine monophosphate
PG(14:0/18:2(9Z,12Z)) + CDP-DG(18:2(9Z,12Z)/20:0) => CL(14:0/18:2(9Z,12Z)/18:2(9Z,12Z)/20:0) + Cytidine monophosphate
PG(14:0/18:2(9Z,12Z)) + CDP-DG(18:2(9Z,12Z)/20:3(5Z,8Z,11Z)) => CL(14:0/18:2(9Z,12Z)/18:2(9Z,12Z)/20:3(5Z,8Z,11Z)) + Cytidine monophosphate
PG(14:0/18:2(9Z,12Z)) + CDP-DG(18:2(9Z,12Z)/20:3(8Z,11Z,14Z)) => CL(14:0/18:2(9Z,12Z)/18:2(9Z,12Z)/20:3(8Z,11Z,14Z)) + Cytidine monophosphate
PG(14:0/18:2(9Z,12Z)) + CDP-DG(18:2(9Z,12Z)/20:4(5Z,8Z,11Z,14Z)) => CL(14:0/18:2(9Z,12Z)/18:2(9Z,12Z)/20:4(5Z,8Z,11Z,14Z)) + Cytidine monophosphate
PG(14:0/18:2(9Z,12Z)) + CDP-DG(18:2(9Z,12Z)/20:4(8Z,11Z,14Z,17Z)) => CL(14:0/18:2(9Z,12Z)/18:2(9Z,12Z)/20:4(8Z,11Z,14Z,17Z)) + Cytidine monophosphate
PG(14:0/18:2(9Z,12Z)) + CDP-DG(18:2(9Z,12Z)/20:5(5Z,8Z,11Z,14Z,17Z)) => CL(14:0/18:2(9Z,12Z)/18:2(9Z,12Z)/20:5(5Z,8Z,11Z,14Z,17Z)) + Cytidine monophosphate
PG(14:0/18:2(9Z,12Z)) + CDP-DG(18:3(6Z,9Z,12Z)/18:3(6Z,9Z,12Z)) => CL(14:0/18:2(9Z,12Z)/18:3(6Z,9Z,12Z)/18:3(6Z,9Z,12Z)) + Cytidine monophosphate
PG(14:0/18:2(9Z,12Z)) + CDP-DG(18:3(6Z,9Z,12Z)/18:3(9Z,12Z,15Z)) => CL(14:0/18:2(9Z,12Z)/18:3(6Z,9Z,12Z)/18:3(9Z,12Z,15Z)) + Cytidine monophosphate
PG(14:0/18:2(9Z,12Z)) + CDP-DG(18:3(6Z,9Z,12Z)/20:0) => CL(14:0/18:2(9Z,12Z)/18:3(6Z,9Z,12Z)/20:0) + Cytidine monophosphate
PG(14:0/18:2(9Z,12Z)) + CDP-DG(18:3(6Z,9Z,12Z)/20:3(5Z,8Z,11Z)) => CL(14:0/18:2(9Z,12Z)/18:3(6Z,9Z,12Z)/20:3(5Z,8Z,11Z)) + Cytidine monophosphate
PG(14:0/18:2(9Z,12Z)) + CDP-DG(18:3(6Z,9Z,12Z)/20:3(8Z,11Z,14Z)) => CL(14:0/18:2(9Z,12Z)/18:3(6Z,9Z,12Z)/20:3(8Z,11Z,14Z)) + Cytidine monophosphate
PG(14:0/18:2(9Z,12Z)) + CDP-DG(18:3(6Z,9Z,12Z)/20:4(5Z,8Z,11Z,14Z)) => CL(14:0/18:2(9Z,12Z)/18:3(6Z,9Z,12Z)/20:4(5Z,8Z,11Z,14Z)) + Cytidine monophosphate
PG(14:0/18:2(9Z,12Z)) + CDP-DG(18:3(6Z,9Z,12Z)/20:4(8Z,11Z,14Z,17Z)) => CL(14:0/18:2(9Z,12Z)/18:3(6Z,9Z,12Z)/20:4(8Z,11Z,14Z,17Z)) + Cytidine monophosphate
PG(14:0/18:2(9Z,12Z)) + CDP-DG(18:3(6Z,9Z,12Z)/20:5(5Z,8Z,11Z,14Z,17Z)) => CL(14:0/18:2(9Z,12Z)/18:3(6Z,9Z,12Z)/20:5(5Z,8Z,11Z,14Z,17Z)) + Cytidine monophosphate
PG(14:0/18:2(9Z,12Z)) + CDP-DG(18:3(9Z,12Z,15Z)/18:3(9Z,12Z,15Z)) => CL(14:0/18:2(9Z,12Z)/18:3(9Z,12Z,15Z)/18:3(9Z,12Z,15Z)) + Cytidine monophosphate
PG(14:0/18:2(9Z,12Z)) + CDP-DG(18:3(9Z,12Z,15Z)/20:0) => CL(14:0/18:2(9Z,12Z)/18:3(9Z,12Z,15Z)/20:0) + Cytidine monophosphate
PG(14:0/18:2(9Z,12Z)) + CDP-DG(18:3(9Z,12Z,15Z)/20:3(5Z,8Z,11Z)) => CL(14:0/18:2(9Z,12Z)/18:3(9Z,12Z,15Z)/20:3(5Z,8Z,11Z)) + Cytidine monophosphate
PG(14:0/18:2(9Z,12Z)) + CDP-DG(18:3(9Z,12Z,15Z)/20:3(8Z,11Z,14Z)) => CL(14:0/18:2(9Z,12Z)/18:3(9Z,12Z,15Z)/20:3(8Z,11Z,14Z)) + Cytidine monophosphate
PG(14:0/18:2(9Z,12Z)) + CDP-DG(18:3(9Z,12Z,15Z)/20:4(5Z,8Z,11Z,14Z)) => CL(14:0/18:2(9Z,12Z)/18:3(9Z,12Z,15Z)/20:4(5Z,8Z,11Z,14Z)) + Cytidine monophosphate
PG(14:0/18:2(9Z,12Z)) + CDP-DG(18:3(9Z,12Z,15Z)/20:4(8Z,11Z,14Z,17Z)) => CL(14:0/18:2(9Z,12Z)/18:3(9Z,12Z,15Z)/20:4(8Z,11Z,14Z,17Z)) + Cytidine monophosphate
PG(14:0/18:2(9Z,12Z)) + CDP-DG(18:3(9Z,12Z,15Z)/20:5(5Z,8Z,11Z,14Z,17Z)) => CL(14:0/18:2(9Z,12Z)/18:3(9Z,12Z,15Z)/20:5(5Z,8Z,11Z,14Z,17Z)) + Cytidine monophosphate
PG(14:0/18:2(9Z,12Z)) + CDP-DG(20:0/20:0) => CL(14:0/18:2(9Z,12Z)/20:0/20:0) + Cytidine monophosphate
PG(14:0/18:2(9Z,12Z)) + CDP-DG(20:0/20:3(5Z,8Z,11Z)) => CL(14:0/18:2(9Z,12Z)/20:0/20:3(5Z,8Z,11Z)) + Cytidine monophosphate
PG(14:0/18:2(9Z,12Z)) + CDP-DG(20:0/20:3(8Z,11Z,14Z)) => CL(14:0/18:2(9Z,12Z)/20:0/20:3(8Z,11Z,14Z)) + Cytidine monophosphate
PG(14:0/18:2(9Z,12Z)) + CDP-DG(20:0/20:4(5Z,8Z,11Z,14Z)) => CL(14:0/18:2(9Z,12Z)/20:0/20:4(5Z,8Z,11Z,14Z)) + Cytidine monophosphate
PG(14:0/18:2(9Z,12Z)) + CDP-DG(20:0/20:4(8Z,11Z,14Z,17Z)) => CL(14:0/18:2(9Z,12Z)/20:0/20:4(8Z,11Z,14Z,17Z)) + Cytidine monophosphate
PG(14:0/18:2(9Z,12Z)) + CDP-DG(20:0/20:5(5Z,8Z,11Z,14Z,17Z)) => CL(14:0/18:2(9Z,12Z)/20:0/20:5(5Z,8Z,11Z,14Z,17Z)) + Cytidine monophosphate
PG(14:0/18:2(9Z,12Z)) + CDP-DG(20:3(5Z,8Z,11Z)/20:3(5Z,8Z,11Z)) => CL(14:0/18:2(9Z,12Z)/20:3(5Z,8Z,11Z)/20:3(5Z,8Z,11Z)) + Cytidine monophosphate
PG(14:0/18:2(9Z,12Z)) + CDP-DG(20:3(5Z,8Z,11Z)/20:3(8Z,11Z,14Z)) => CL(14:0/18:2(9Z,12Z)/20:3(5Z,8Z,11Z)/20:3(8Z,11Z,14Z)) + Cytidine monophosphate
PG(14:0/18:2(9Z,12Z)) + CDP-DG(20:3(5Z,8Z,11Z)/20:4(5Z,8Z,11Z,14Z)) => CL(14:0/18:2(9Z,12Z)/20:3(5Z,8Z,11Z)/20:4(5Z,8Z,11Z,14Z)) + Cytidine monophosphate
PG(14:0/18:2(9Z,12Z)) + CDP-DG(20:3(5Z,8Z,11Z)/20:4(8Z,11Z,14Z,17Z)) => CL(14:0/18:2(9Z,12Z)/20:3(5Z,8Z,11Z)/20:4(8Z,11Z,14Z,17Z)) + Cytidine monophosphate
PG(14:0/18:2(9Z,12Z)) + CDP-DG(20:3(5Z,8Z,11Z)/20:5(5Z,8Z,11Z,14Z,17Z)) => CL(14:0/18:2(9Z,12Z)/20:3(5Z,8Z,11Z)/20:5(5Z,8Z,11Z,14Z,17Z)) + Cytidine monophosphate
PG(14:0/18:2(9Z,12Z)) + CDP-DG(20:3(8Z,11Z,14Z)/20:3(8Z,11Z,14Z)) => CL(14:0/18:2(9Z,12Z)/20:3(8Z,11Z,14Z)/20:3(8Z,11Z,14Z)) + Cytidine monophosphate
PG(14:0/18:2(9Z,12Z)) + CDP-DG(20:3(8Z,11Z,14Z)/20:4(5Z,8Z,11Z,14Z)) => CL(14:0/18:2(9Z,12Z)/20:3(8Z,11Z,14Z)/20:4(5Z,8Z,11Z,14Z)) + Cytidine monophosphate
PG(14:0/18:2(9Z,12Z)) + CDP-DG(20:3(8Z,11Z,14Z)/20:4(8Z,11Z,14Z,17Z)) => CL(14:0/18:2(9Z,12Z)/20:3(8Z,11Z,14Z)/20:4(8Z,11Z,14Z,17Z)) + Cytidine monophosphate
PG(14:0/18:2(9Z,12Z)) + CDP-DG(20:3(8Z,11Z,14Z)/20:5(5Z,8Z,11Z,14Z,17Z)) => CL(14:0/18:2(9Z,12Z)/20:3(8Z,11Z,14Z)/20:5(5Z,8Z,11Z,14Z,17Z)) + Cytidine monophosphate
PG(14:0/18:2(9Z,12Z)) + CDP-DG(20:4(5Z,8Z,11Z,14Z)/20:4(5Z,8Z,11Z,14Z)) => CL(14:0/18:2(9Z,12Z)/20:4(5Z,8Z,11Z,14Z)/20:4(5Z,8Z,11Z,14Z)) + Cytidine monophosphate
PG(14:0/18:2(9Z,12Z)) + CDP-DG(20:4(5Z,8Z,11Z,14Z)/20:4(8Z,11Z,14Z,17Z)) => CL(14:0/18:2(9Z,12Z)/20:4(5Z,8Z,11Z,14Z)/20:4(8Z,11Z,14Z,17Z)) + Cytidine monophosphate
PG(14:0/18:2(9Z,12Z)) + CDP-DG(20:4(5Z,8Z,11Z,14Z)/20:5(5Z,8Z,11Z,14Z,17Z)) => CL(14:0/18:2(9Z,12Z)/20:4(5Z,8Z,11Z,14Z)/20:5(5Z,8Z,11Z,14Z,17Z)) + Cytidine monophosphate
PG(14:0/18:2(9Z,12Z)) + CDP-DG(20:4(8Z,11Z,14Z,17Z)/20:4(8Z,11Z,14Z,17Z)) => CL(14:0/18:2(9Z,12Z)/20:4(8Z,11Z,14Z,17Z)/20:4(8Z,11Z,14Z,17Z)) + Cytidine monophosphate
PG(14:0/18:2(9Z,12Z)) + CDP-DG(20:4(8Z,11Z,14Z,17Z)/20:5(5Z,8Z,11Z,14Z,17Z)) => CL(14:0/18:2(9Z,12Z)/20:4(8Z,11Z,14Z,17Z)/20:5(5Z,8Z,11Z,14Z,17Z)) + Cytidine monophosphate
PG(14:0/18:2(9Z,12Z)) + CDP-DG(20:5(5Z,8Z,11Z,14Z,17Z)/20:5(5Z,8Z,11Z,14Z,17Z)) => CL(14:0/18:2(9Z,12Z)/20:5(5Z,8Z,11Z,14Z,17Z)/20:5(5Z,8Z,11Z,14Z,17Z)) + Cytidine monophosphate
PG(14:0/18:3(6Z,9Z,12Z)) + CDP-DG(18:3(6Z,9Z,12Z)/18:3(6Z,9Z,12Z)) => CL(14:0/18:3(6Z,9Z,12Z)/18:3(6Z,9Z,12Z)/18:3(6Z,9Z,12Z)) + Cytidine monophosphate

Enzyme or complex: Cardiolipin synthase (Probable cardiolipin synthase (CMP-forming), crls-1, UniProt O01916) (part 3 of 19)